Cholesterol metabolism in Homo sapiens
Subsystem of HCT_15_Zielinski_2017_core (PhysiCelldFBA/dfba_sbml_models), a genome-scale metabolic model of Homo sapiens. It holds 15 reactions and 14 genes.
The model file names no subsystems; reactions are grouped by the subsystem or pathway that their identifiers have in BiGG, VMH, KEGG or MetaCyc, so a group may be only a fragment of its pathway.

1. C-4 sterol methyl oxidase (4,4-dimethylzymosterol) (C4STMO1r)
   4,4-dimethylzymosterol + 3 H+ + 3 NADPH + 3 O2 → 4-Methylzymosterol intermediate 1 + 4 H2O + 3 NADP+  (endoplasmic reticulum)
   Genes: MSMO1

2. C-3 sterol dehydrogenase (4-methylzymosterol) (C3STDH1Pr)
   4-Methylzymosterol intermediate 1 + NADP+ → 4-Methylzymosterol intermediate 2 + CO2 + H+ + NADPH  (endoplasmic reticulum)
   Genes: NSDHL

3. C-4 methyl sterol oxidase (C4STMO2Pr)
   4-Methylzymosterol intermediate 2 + NADP+ + O2 → CO2 + H+ + NADPH + zymosterol intermediate 2  (endoplasmic reticulum)
   Genes: NSDHL

4. C-3 sterol keto reductase (zymosterol) (C3STKR2r)
   H+ + NADPH + zymosterol intermediate 2 → NADP+ + zymosterol  (endoplasmic reticulum)
   Genes: HSD17B4

5. 3-beta-hydroxysteroid-delta(8),delta(7)-isomerase (EBP1r), EC 5.3.3.5
   zymosterol → Cholesta-7,24-dien-3beta-ol  (endoplasmic reticulum)
   Genes: EBP

6. 24-dehydrocholesterol reductase [Precursor] (DHCR242r)
   Cholesta-7,24-dien-3beta-ol + FADH2 + H+ → FAD + 5alpha-Cholest-7-en-3beta-ol  (endoplasmic reticulum)
   Genes: DHCR24

7. Lathosterol oxidase (LSTO2r), EC 1.14.21.6
   H+ + 5alpha-Cholest-7-en-3beta-ol + NADPH + O2 → 7-Dehydrocholesterol + 2 H2O + NADP+  (endoplasmic reticulum)
   Genes: SC5D

8. 7-dehydrocholesterol reductase (DHCR72r), EC 1.3.1.21
   7-Dehydrocholesterol + H+ + NADPH → Cholesterol + NADP+  (endoplasmic reticulum)
   Genes: DHCR7

9. sterol O-acyltransferase (acyl-Coenzyme A: cholesterol acyltransferase) 1 (SOAT11r)
   R group 1 Coenzyme A homo sapiens + Cholesterol → CoA + cholesterol ester  (endoplasmic reticulum)
   Genes: SOAT1

10. dimethylallyltranstransferase (DMATTx), EC 2.5.1.1
   Dimethylallyl diphosphate + Isopentenyl diphosphate → Geranyl diphosphate + Diphosphate  (peroxisome)
   Genes: FDPS

11. geranyltranstransferase (GRTTx), EC 2.5.1.10
   Geranyl diphosphate + Isopentenyl diphosphate → Farnesyl diphosphate + Diphosphate  (peroxisome)
   Genes: FDPS

12. hydroxymethylglutaryl-CoA lyase (HMGLm), EC 4.1.3.4
   Hydroxymethylglutaryl-CoA → Acetoacetate + Acetyl-CoA  (mitochondrion)
   Genes: HMGCL or HMGCLL1

13. cytochrome P450 lanosterol 14-alpha-demethylase (LNS14DMr)
   2 H+ + Lanosterol + 3 NADPH + 3 O2 → 4,4-dimethylcholesta-8,14,24-trienol + Formate + 4 H2O + 3 NADP+  (endoplasmic reticulum)
   Genes: CYP51A1

14. Squalene synthase (SQLSr), EC 2.5.1.21
   2 Farnesyl diphosphate + H+ + NADPH → NADP+ + 2 Diphosphate + Squalene  (endoplasmic reticulum)
   Genes: FDFT1

15. Squalene epoxidase, endoplasmic reticular (NADP) (SQLEr), EC 1.14.13.132, 1.14.14.17, 1.14.99.7
   H+ + NADPH + O2 + Squalene → (S)-Squalene-2,3-epoxide + H2O + NADP+  (endoplasmic reticulum)
   Genes: SQLE

Genes: NSDHL, HSD17B4, MSMO1, DHCR24, DHCR7, FDPS, EBP, HMGCL, HMGCLL1, CYP51A1, SC5D, SOAT1, SQLE, FDFT1